One subsystem of iABA974 (AzizBenA/iABA974_SoF1_GEM), a genome-scale metabolic model of an organism or community that the file does not name: 3 reactions and 2 genes.
The model file names no subsystems; reactions are grouped by the subsystem or pathway that their identifiers have in BiGG, VMH, KEGG or MetaCyc, so a group may be only a fragment of its pathway.

1. Acyl Carrier Protein Synthase, EC 3.6.1.-
   CoA + H2O => 2 H+ + Pantetheine 4'-phosphate + Adenosine 3',5'-bisphosphate  (cytosol)
   Genes: AAFOLC_06425
   KEGG R10747; MetaNetX MNXR95402

2. Adenosylcobinamide-phosphate synthase, EC 6.3.1.10
   Adenosyl-cobyric acid + 1-Aminopropan-2-ol + ATP => Adenosyl cobinamide + ADP + H+ + Phosphate  (cytosol)
   Genes: AAFOLC_14580
   KEGG R07302; MetaNetX MNXR95438

3. Adenosylcobinamide-phosphate synthase, EC 6.3.1.10
   Adenosyl-cobyric acid + D-1-Aminopropan-2-ol O-phosphate + ATP => Adenosyl cobinamide phosphate + ADP + H+ + Phosphate  (cytosol)
   Genes: AAFOLC_14580
   Rhea 21896, 21897; KEGG R06529; MetaNetX MNXR95439

Genes: AAFOLC_06425, AAFOLC_14580

Subsystem: Vitamins and Cofactor Biosynthesis